34105.52 (emmamglass/PATHGENN): Carbon fixation in photosynthetic organisms
Organism: Streptobacillus moniliformis
3 reactions and 6 genes.
The model file names no subsystems; reactions are grouped by the subsystem or pathway that their identifiers have in BiGG, VMH, KEGG or MetaCyc, so a group may be only a fragment of its pathway.
Gene identifiers with a prefix, such as smf:Smon_1146, appear to be sequence matches in KEGG and can belong to other species.

1. Transketolase, Putative (rxn31366_c), EC 2.2.1.1
   D-fructose-6-phosphate + Glyceraldehyde3-phosphate <-> D-Erythrose4-phosphate + D-Xylulose5-phosphate  (cytosol)
   Genes: smf:Smon_1146 or smf:Smon_1147 or smf:Smon_1382 or smf:Smon_1381 or apv:Apar_0129

2. Sedoheptulose 1,7-Bisphosphate D-Glyceraldehyde-3-Phosphate-Lyase (rxn31868_c), EC 4.1.2.-, 4.1.2.13
   Glycerone-phosphate + D-Erythrose4-phosphate <-> Sedoheptulose 1,7-bisphosphate  (cytosol)
   Genes: smf:Smon_0035

3. Sedoheptulose 1,7-bisphosphate 1-phosphohydrolase (rxn01345_c), EC 3.1.3.11, 3.1.3.37
   H2O + Sedoheptulose 1,7-bisphosphate -> Phosphate + Sedoheptulose7-phosphate  (cytosol)

Genes: smf:Smon_1146, smf:Smon_1147, smf:Smon_1382, smf:Smon_1381, apv:Apar_0129, smf:Smon_0035